One subsystem of AGORA 1.03 Clostridium cellobioparum DSM 1351 = ATCC 15832, a genome-scale metabolic model of Clostridium cellobioparum DSM 1351 = ATCC 15832: 165 reactions and 44 genes (part 2 of 2).

76. Phosphatidylglycerol synthase (n-C18:1), EC 2.7.8.5
   CDP-1,2-dioctadec-11-enoylglycerol + Glycerol 3-phosphate → CMP + H+ + Phosphatidylglycerophosphate (dioctadec-11-enoyl, n-C18:1)  (cytosol)
   Genes: g.240320.CDS.992 or g.240320.CDS.1152

77. anteisopentadecanoyl-CDPdiacylglycerolsn-glycerol-3-phosphate 3-phosphatidyltransferase
   CDP-1,2-dianteisopentadecanoylglycerol (12-methyl-tetradecanoyl, anteiso-C15) + Glycerol 3-phosphate → CMP + H+ + Phosphatidylglycerophosphate (12-methyl-tetradecanoyl, anteiso-C15)  (cytosol)
   Genes: g.240320.CDS.1152 or g.240320.CDS.992

78. isotetradecanoyl-CDPdiacylglycerolsn-glycerol-3-phosphate 3-phosphatidyltransferase
   CDP-1,2-diisotetradecanoylglycerol (12-methyl-tridecanoyl, iso-C14) + Glycerol 3-phosphate → CMP + H+ + Phosphatidylglycerophosphate (12-methyltridecanoyl, iso-C14)  (cytosol)
   Genes: g.240320.CDS.992 or g.240320.CDS.1152

79. isopentadecanoyl-CDPdiacylglycerolsn-glycerol-3-phosphate 3-phosphatidyltransferase
   CDP-1,2-diisopentadecanoylglycerol (13-methyl-tetradecanoyl, iso-C15) + Glycerol 3-phosphate → CMP + H+ + Phosphatidylglycerophosphate (13-methyltetradecanoyl, iso-C15)  (cytosol)
   Genes: g.240320.CDS.992 or g.240320.CDS.1152

80. isohexadecanoyl-CDPdiacylglycerolsn-glycerol-3-phosphate 3-phosphatidyltransferase
   CDP-1,2-diisohexadecanoylglycerol (14-methyl-pentadecanoyl, iso-C16) + Glycerol 3-phosphate → CMP + H+ + Phosphatidylglycerophosphate (14-methylpentadecanoyl, iso-C16)  (cytosol)
   Genes: g.240320.CDS.992 or g.240320.CDS.1152

81. isoheptadecanoyl-CDPdiacylglycerol-serine O-phosphatidyltransferase
   CDP-1,2-diisoheptadecanoylglycerol (15-methyl-hexadecanoyl, iso-C17) + L-serine → CMP + H+ + Phosphatidylserine (15-methyl-hexadecanoyl, iso-C17)  (cytosol)
   Genes: g.240320.CDS.2145

82. isoheptadecanoyl-phosphatidylserine decarboxylase
   H+ + Phosphatidylserine (15-methyl-hexadecanoyl, iso-C17) → CO2 + Phosphatidylethanolamine (15-methyl-hexadecanoyl, iso-C17)  (cytosol)
   Genes: g.240320.CDS.5225

83. isoheptadecanoyl-phosphatidic acid phosphatase
   H2O + 1,2-diisoheptadecanoyl-sn-glycerol 3-phosphate (15-methyl-hexadecanoyl, iso-C17) → 1,2-Diisoheptadecanoyl-sn-glycerol + phosphate  (cytosol)

84. isoheptadecanoyl-Diacylglycerol kinase
   1,2-Diisoheptadecanoyl-sn-glycerol + ATP → ADP + H+ + 1,2-diisoheptadecanoyl-sn-glycerol 3-phosphate (15-methyl-hexadecanoyl, iso-C17)  (cytosol)
   Genes: g.240320.CDS.2872

85. apolipoprotein N acyl transferase
   Acetyl-CoA + H2O + 2,3,4,5-Tetrahydrodipicolinate ⇌ N Acetyl L 2 amino 6 oxopimelate + CoA  (cytosol)
   Genes: g.240320.CDS.2966

86. diacylglycerol kinase (n-C12:0)
   1,2-Diacyl-sn-glycerol (didodecanoyl, n-C12:0) + ATP → ADP + H+ + 1,2-didodecanoyl-sn-glycerol 3-phosphate  (cytosol)
   Genes: g.240320.CDS.2872

87. CDP-diacylglycerol synthetase (n-C12:0), EC 2.7.7.41
   CTP + H+ + 1,2-didodecanoyl-sn-glycerol 3-phosphate → CDP-1,2-didodecanoylglycerol + Diphosphate  (cytosol)
   Genes: g.240320.CDS.4828

88. Phosphatidylserine syntase (n-C12:0), EC 2.7.8.8
   CDP-1,2-didodecanoylglycerol + L-serine → CMP + H+ + phosphatidylserine (didodecanoyl, n-C12:0)  (cytosol)
   Genes: g.240320.CDS.2145

89. Phosphatidylserine decarboxylase (n-C12:0), EC 4.1.1.65
   H+ + phosphatidylserine (didodecanoyl, n-C12:0) → CO2 + phosphatidylethanolamine (didodecanoyl, n-C12:0)  (cytosol)
   Genes: g.240320.CDS.5225

90. diacylglycerol kinase (n-C14:0)
   1,2-Diacyl-sn-glycerol (ditetradecanoyl, n-C14:0) + ATP → ADP + H+ + 1,2-ditetradecanoyl-sn-glycerol 3-phosphate  (cytosol)
   Genes: g.240320.CDS.2872

91. CDP-diacylglycerol synthetase (n-C14:0), EC 2.7.7.41
   CTP + H+ + 1,2-ditetradecanoyl-sn-glycerol 3-phosphate → CDP-1,2-ditetradecanoylglycerol + Diphosphate  (cytosol)
   Genes: g.240320.CDS.4828

92. Phosphatidylserine syntase (n-C14:0)
   CDP-1,2-ditetradecanoylglycerol + L-serine → CMP + H+ + phosphatidylserine (ditetradecanoyl, n-C14:0)  (cytosol)
   Genes: g.240320.CDS.2145

93. Phosphatidylserine decarboxylase (n-C14:0)
   H+ + phosphatidylserine (ditetradecanoyl, n-C14:0) → CO2 + phosphatidylethanolamine (ditetradecanoyl, n-C14:0)  (cytosol)
   Genes: g.240320.CDS.5225

94. diacylglycerol kinase (n-C14:1)
   1,2-Diacyl-sn-glycerol (ditetradec-7-enoyl, n-C14:1) + ATP → ADP + H+ + 1,2-ditetradec-7-enoyl-sn-glycerol 3-phosphate  (cytosol)
   Genes: g.240320.CDS.2872

95. CDP-diacylglycerol synthetase (n-C14:1), EC 2.7.7.41
   CTP + H+ + 1,2-ditetradec-7-enoyl-sn-glycerol 3-phosphate → CDP-1,2-ditetradec-7-enoylglycerol + Diphosphate  (cytosol)
   Genes: g.240320.CDS.4828

96. Phosphatidylserine syntase (n-C14:1)
   CDP-1,2-ditetradec-7-enoylglycerol + L-serine → CMP + H+ + phosphatidylserine (ditetradec-7-enoyl, n-C14:1)  (cytosol)
   Genes: g.240320.CDS.2145

97. Phosphatidylserine decarboxylase (n-C14:1)
   H+ + phosphatidylserine (ditetradec-7-enoyl, n-C14:1) → CO2 + phosphatidylethanolamine (ditetradec-7-enoyl, n-C14:1)  (cytosol)
   Genes: g.240320.CDS.5225

98. diacylglycerol kinase (n-C16:0), EC 2.7.1.107
   1,2-Diacyl-sn-glycerol (dihexadecanoyl, n-C16:0) + ATP → ADP + H+ + 1,2-dihexadecanoyl-sn-glycerol 3-phosphate  (cytosol)
   Genes: g.240320.CDS.2872

99. CDP-diacylglycerol synthetase (n-C16:0), EC 2.7.7.41
   CTP + H+ + 1,2-dihexadecanoyl-sn-glycerol 3-phosphate → CDP-1,2-dihexadecanoylglycerol + Diphosphate  (cytosol)
   Genes: g.240320.CDS.4828

100. Phosphatidylserine syntase (n-C16:0), EC 2.7.8.8
   CDP-1,2-dihexadecanoylglycerol + L-serine → CMP + H+ + phosphatidylserine (dihexadecanoyl, n-C16:0)  (cytosol)
   Genes: g.240320.CDS.2145

101. Phosphatidylserine decarboxylase (n-C16:0), EC 4.1.1.65
   H+ + phosphatidylserine (dihexadecanoyl, n-C16:0) → CO2 + phosphatidylethanolamine (dihexadecanoyl, n-C16:0)  (cytosol)
   Genes: g.240320.CDS.5225

102. diacylglycerol kinase (n-C16:1)
   1,2-Diacyl-sn-glycerol (dihexadec-9-enoyl, n-C16:1) + ATP → ADP + H+ + 1,2-dihexadec-9-enoyl-sn-glycerol 3-phosphate  (cytosol)
   Genes: g.240320.CDS.2872

103. CDP-diacylglycerol synthetase (n-C16:1), EC 2.7.7.41
   CTP + H+ + 1,2-dihexadec-9-enoyl-sn-glycerol 3-phosphate → CDP-1,2-dihexadec-9-enoylglycerol + Diphosphate  (cytosol)
   Genes: g.240320.CDS.4828

104. Phosphatidylserine syntase (n-C16:1), EC 2.7.8.8
   CDP-1,2-dihexadec-9-enoylglycerol + L-serine → CMP + H+ + phosphatidylserine (dihexadec-9-enoyl, n-C16:1)  (cytosol)
   Genes: g.240320.CDS.2145

105. Phosphatidylserine decarboxylase (n-C16:1), EC 4.1.1.65
   H+ + phosphatidylserine (dihexadec-9-enoyl, n-C16:1) → CO2 + phosphatidylethanolamine (dihexadec-9enoyl, n-C16:1)  (cytosol)
   Genes: g.240320.CDS.5225

106. diacylglycerol kinase (n-C18:0)
   1,2-Diacyl-sn-glycerol (dioctadecanoyl, n-C18:0) + ATP → ADP + H+ + 1,2-dioctadecanoyl-sn-glycerol 3-phosphate  (cytosol)
   Genes: g.240320.CDS.2872

107. diacylglycerol kinase (n-C18:1)
   1,2-Diacyl-sn-glycerol (dioctadec-11-enoyl, n-C18:1) + ATP → ADP + H+ + 1,2-dioctadec-11-enoyl-sn-glycerol 3-phosphate  (cytosol)
   Genes: g.240320.CDS.2872

108. CDP-diacylglycerol synthetase (n-C18:1), EC 2.7.7.41
   CTP + H+ + 1,2-dioctadec-11-enoyl-sn-glycerol 3-phosphate → CDP-1,2-dioctadec-11-enoylglycerol + Diphosphate  (cytosol)
   Genes: g.240320.CDS.4828

109. Phosphatidylserine syntase (n-C18:1), EC 2.7.8.8
   CDP-1,2-dioctadec-11-enoylglycerol + L-serine → CMP + H+ + phosphatidylserine (dioctadec-11-enoyl, n-C18:1)  (cytosol)
   Genes: g.240320.CDS.2145

110. Phosphatidylserine decarboxylase (n-C18:1), EC 4.1.1.65
   H+ + phosphatidylserine (dioctadec-11-enoyl, n-C18:1) → CO2 + phosphatidylethanolamine (dioctadec-11-enoyl, n-C18:1)  (cytosol)
   Genes: g.240320.CDS.5225

111. Glycerophosphodiester Phosphodiesterase (Glycerophosphocholine), EC 3.1.4.2, 3.1.4.46
   sn-Glycero-3-phosphocholine + H2O → Choline + Glycerol 3-phosphate + H+  (cytosol)
   Genes: g.240320.CDS.4458

112. anteisopentadecanoyl-Diacylglycerol kinase
   1,2-Dianteisopentadecanoyl-sn-glycerol + ATP → ADP + H+ + 1,2-dianteisopentadecanoyl-sn-glycerol 3-phosphate (12-methyl-tetradecanoyl, anteiso-C15)  (cytosol)
   Genes: g.240320.CDS.2872

113. anteisopentadecanoyl-phosphatidate cytidylyltransferase
   CTP + H+ + 1,2-dianteisopentadecanoyl-sn-glycerol 3-phosphate (12-methyl-tetradecanoyl, anteiso-C15) → CDP-1,2-dianteisopentadecanoylglycerol (12-methyl-tetradecanoyl, anteiso-C15) + Diphosphate  (cytosol)
   Genes: g.240320.CDS.4828

114. anteisopentadecanoyl-CDPdiacylglycerol-serine O-phosphatidyltransferase
   CDP-1,2-dianteisopentadecanoylglycerol (12-methyl-tetradecanoyl, anteiso-C15) + L-serine → CMP + H+ + Phosphatidylserine (12-methyl-tetradecanoyl, anteiso-C15)  (cytosol)
   Genes: g.240320.CDS.2145

115. anteisopentadecanoyl-phosphatidylserine decarboxylase
   H+ + Phosphatidylserine (12-methyl-tetradecanoyl, anteiso-C15) → CO2 + Phosphatidylethanolamine (12-methyl-tetradecanoyl, anteiso-C15)  (cytosol)
   Genes: g.240320.CDS.5225

116. isohexadecanoyl-Diacylglycerol kinase
   1,2-Diisohexadecanoyl-sn-glycerol + ATP → ADP + H+ + 1,2-diisohexadecanoyl-sn-glycerol 3-phosphate (14-methyl-pentadecanoyl, iso-C16)  (cytosol)
   Genes: g.240320.CDS.2872

117. isohexadecanoyl-phosphatidate cytidylyltransferase
   CTP + H+ + 1,2-diisohexadecanoyl-sn-glycerol 3-phosphate (14-methyl-pentadecanoyl, iso-C16) → CDP-1,2-diisohexadecanoylglycerol (14-methyl-pentadecanoyl, iso-C16) + Diphosphate  (cytosol)
   Genes: g.240320.CDS.4828

118. isohexadecanoyl-CDPdiacylglycerol-serine O-phosphatidyltransferase
   CDP-1,2-diisohexadecanoylglycerol (14-methyl-pentadecanoyl, iso-C16) + L-serine → CMP + H+ + Phosphatidylserine (14-methyl-pentadecanoyl, iso-C16)  (cytosol)
   Genes: g.240320.CDS.2145

119. isohexadecanoyl-phosphatidylserine decarboxylase
   H+ + Phosphatidylserine (14-methyl-pentadecanoyl, iso-C16) → CO2 + Phosphatidylethanolamine (14-methyl-pentadecanoyl, iso-C16)  (cytosol)
   Genes: g.240320.CDS.5225

120. isopentadecanoyl-Diacylglycerol kinase
   1,2-Diisopentadecanoyl-sn-glycerol + ATP → ADP + H+ + 1,2-diisopentadecanoyl-sn-glycerol 3-phosphate (13-methyl-tetradecanoyl, iso-C15)  (cytosol)
   Genes: g.240320.CDS.2872

121. isopentadecanoyl-phosphatidate cytidylyltransferase
   CTP + H+ + 1,2-diisopentadecanoyl-sn-glycerol 3-phosphate (13-methyl-tetradecanoyl, iso-C15) → CDP-1,2-diisopentadecanoylglycerol (13-methyl-tetradecanoyl, iso-C15) + Diphosphate  (cytosol)
   Genes: g.240320.CDS.4828

122. isopentadecanoyl-CDPdiacylglycerol-serine O-phosphatidyltransferase
   CDP-1,2-diisopentadecanoylglycerol (13-methyl-tetradecanoyl, iso-C15) + L-serine → CMP + H+ + Phosphatidylserine (13-methyl-tetradecanoyl, iso-C15)  (cytosol)
   Genes: g.240320.CDS.2145

123. isopentadecanoyl-phosphatidylserine decarboxylase
   H+ + Phosphatidylserine (13-methyl-tetradecanoyl, iso-C15) → CO2 + Phosphatidylethanolamine (13-methyl-tetradecanoyl, iso-C15)  (cytosol)
   Genes: g.240320.CDS.5225

124. isotetradecanoyl-Diacylglycerol kinase
   1,2-Diisotetradecanoyl-sn-glycerol + ATP → ADP + H+ + 1,2-diisotetradecanoyl-sn-glycerol 3-phosphate (12-methyl-tridecanoyl, iso-C14)  (cytosol)
   Genes: g.240320.CDS.2872

125. isotetradecanoyl-phosphatidate cytidylyltransferase
   CTP + H+ + 1,2-diisotetradecanoyl-sn-glycerol 3-phosphate (12-methyl-tridecanoyl, iso-C14) → CDP-1,2-diisotetradecanoylglycerol (12-methyl-tridecanoyl, iso-C14) + Diphosphate  (cytosol)
   Genes: g.240320.CDS.4828

126. isotetradecanoyl-CDPdiacylglycerol-serine O-phosphatidyltransferase
   CDP-1,2-diisotetradecanoylglycerol (12-methyl-tridecanoyl, iso-C14) + L-serine → CMP + H+ + Phosphatidylserine (12-methyl-tridecanoyl, iso-C14)  (cytosol)
   Genes: g.240320.CDS.2145

127. isotetradecanoyl-phosphatidylserine decarboxylase
   H+ + Phosphatidylserine (12-methyl-tridecanoyl, iso-C14) → CO2 + Phosphatidylethanolamine (12-methyl-tridecanoyl, iso-C14)  (cytosol)
   Genes: g.240320.CDS.5225

128. Lysophospholipase L1 (2-acylglycerophosphoethanolamine, n-C12:0)
   1-Acyl-sn-glycero-3-phosphoethanolamine (n-C12:0) + H2O → laurate + sn-Glycero-3-phosphoethanolamine + H+  (cytosol)
   Genes: g.240320.CDS.4989

129. Glycerophosphodiester phosphodiesterase (Glycerophosphoethanolamine), EC 3.1.4.2, 3.1.4.46
   sn-Glycero-3-phosphoethanolamine + H2O → Ethanolamine + Glycerol 3-phosphate + H+  (cytosol)
   Genes: g.240320.CDS.4458

130. Lysophospholipase L1 (2-acylglycerophosphoethanolamine, n-C14:0)
   1-Acyl-sn-glycero-3-phosphoethanolamine (n-C14:0) + H2O → sn-Glycero-3-phosphoethanolamine + H+ + tetradecanoate (n-C14:0)  (cytosol)
   Genes: g.240320.CDS.4989

131. Lysophospholipase L1 (2-acylglycerophosphoethanolamine, n-C14:1)
   1-Acyl-sn-glycero-3-phosphoethanolamine (n-C14:1) + H2O → sn-Glycero-3-phosphoethanolamine + H+ + tetradecenoate (n-C14:1)  (cytosol)
   Genes: g.240320.CDS.4989

132. Lysophospholipase L1 (2-acylglycerophosphoethanolamine, n-C16:0)
   1-Acyl-sn-glycero-3-phosphoethanolamine (n-C16:0) + H2O → sn-Glycero-3-phosphoethanolamine + H+ + Hexadecanoate (n-C16:0)  (cytosol)
   Genes: g.240320.CDS.4989

133. Lysophospholipase L1 (2-acylglycerophosphoethanolamine, n-C16:1)
   1-Acyl-sn-glycero-3-phosphoethanolamine (n-C16:1) + H2O → sn-Glycero-3-phosphoethanolamine + H+ + Hexadecenoate (n-C16:1)  (cytosol)
   Genes: g.240320.CDS.4989

134. Lysophospholipase L1 (2-acylglycerophosphoethanolamine, n-C18:0)
   1-Acyl-sn-glycero-3-phosphoethanolamine (n-C18:0) + H2O → sn-Glycero-3-phosphoethanolamine + H+ + octadecanoate (n-C18:0)  (cytosol)
   Genes: g.240320.CDS.4989

135. Lysophospholipase L1 (2-acylglycerophosphoethanolamine, n-C18:1)
   1-Acyl-sn-glycero-3-phosphoethanolamine (n-C18:1) + H2O → sn-Glycero-3-phosphoethanolamine + H+ + octadecenoate (n-C18:1)  (cytosol)
   Genes: g.240320.CDS.4989

136. Lysophospholipase L1 (2-acylglycerophosphoglycerol, n-C12:0)
   1-Acyl-sn-glycero-3-phosphoglycerol (n-C12:0) + H2O → laurate + Glycerophosphoglycerol + H+  (cytosol)
   Genes: g.240320.CDS.4989

137. Glycerophosphodiester phosphodiesterase (Glycerophosphoglycerol), EC 3.1.4.46
   Glycerophosphoglycerol + H2O → Glycerol 3-phosphate + Glycerol + H+  (cytosol)
   Genes: g.240320.CDS.4458

138. Lysophospholipase L1 (2-acylglycerophosphoglycerol, n-C14:0)
   1-Acyl-sn-glycero-3-phosphoglycerol (n-C14:0) + H2O → Glycerophosphoglycerol + H+ + tetradecanoate (n-C14:0)  (cytosol)
   Genes: g.240320.CDS.4989

139. Lysophospholipase L1 (2-acylglycerophosphoglycerol, n-C14:1)
   1-Acyl-sn-glycero-3-phosphoglycerol (n-C14:1) + H2O → Glycerophosphoglycerol + H+ + tetradecenoate (n-C14:1)  (cytosol)
   Genes: g.240320.CDS.4989

140. Lysophospholipase L1 (2-acylglycerophosphoglycerol, n-C16:0)
   1-Acyl-sn-glycero-3-phosphoglycerol (n-C16:0) + H2O → Glycerophosphoglycerol + H+ + Hexadecanoate (n-C16:0)  (cytosol)
   Genes: g.240320.CDS.4989

141. Lysophospholipase L1 (2-acylglycerophosphoglycerol, n-C16:1)
   1-Acyl-sn-glycero-3-phosphoglycerol (n-C16:1) + H2O → Glycerophosphoglycerol + H+ + Hexadecenoate (n-C16:1)  (cytosol)
   Genes: g.240320.CDS.4989

142. Lysophospholipase L1 (2-acylglycerophosphoglycerol, n-C18:0)
   1-Acyl-sn-glycero-3-phosphoglycerol (n-C18:0) + H2O → Glycerophosphoglycerol + H+ + octadecanoate (n-C18:0)  (cytosol)
   Genes: g.240320.CDS.4989

143. Lysophospholipase L1 (2-acylglycerophosphoglycerol, n-C18:1)
   1-Acyl-sn-glycero-3-phosphoglycerol (n-C18:1) + H2O → Glycerophosphoglycerol + H+ + octadecenoate (n-C18:1)  (cytosol)
   Genes: g.240320.CDS.4989

144. Lysophospholipase L2 (2-acylglycerophosphotidate, n-C12:0), EC 3.1.1.5
   2-dodecanoyl-sn-glycerol 3-phosphate + H2O → laurate + Glycerol 3-phosphate + 2 H+  (cytosol)
   Genes: g.240320.CDS.4989

145. Lysophospholipase L2 (2-acylglycerophosphotidate, n-C14:0), EC 3.1.1.5
   2-tetradecanoyl-sn-glycerol 3-phosphate + H2O → Glycerol 3-phosphate + 2 H+ + tetradecanoate (n-C14:0)  (cytosol)
   Genes: g.240320.CDS.4989

146. Lysophospholipase L2 (2-acylglycerophosphotidate, n-C14:1), EC 3.1.1.5
   2-tetradec-7-enoyl-sn-glycerol 3-phosphate + H2O → Glycerol 3-phosphate + 2 H+ + tetradecenoate (n-C14:1)  (cytosol)
   Genes: g.240320.CDS.4989

147. Lysophospholipase L2 (2-acylglycerophosphotidate, n-C16:0), EC 3.1.1.5
   2-hexadecanoyl-sn-glycerol 3-phosphate + H2O → Glycerol 3-phosphate + 2 H+ + Hexadecanoate (n-C16:0)  (cytosol)
   Genes: g.240320.CDS.4989

148. Lysophospholipase L2 (2-acylglycerophosphotidate, n-C16:1)
   2-hexadec-9-enoyl-sn-glycerol 3-phosphate + H2O → Glycerol 3-phosphate + 2 H+ + Hexadecenoate (n-C16:1)  (cytosol)
   Genes: g.240320.CDS.4989

149. Lysophospholipase L2 (2-acylglycerophosphotidate, n-C18:0), EC 3.1.1.5
   2-octadecanoyl-sn-glycerol 3-phosphate + H2O → Glycerol 3-phosphate + 2 H+ + octadecanoate (n-C18:0)  (cytosol)
   Genes: g.240320.CDS.4989

150. Lysophospholipase L2 (2-acylglycerophosphotidate, n-C18:1)
   2-octadec-11-enoyl-sn-glycerol 3-phosphate + H2O → Glycerol 3-phosphate + 2 H+ + octadecenoate (n-C18:1)  (cytosol)
   Genes: g.240320.CDS.4989

151. Lysophospholipase L2 (2-acylglycerophosphoethanolamine, n-C12:0)
   2-Acyl-sn-glycero-3-phosphoethanolamine (n-C12:0) + H2O → laurate + sn-Glycero-3-phosphoethanolamine + H+  (cytosol)
   Genes: g.240320.CDS.4989

152. Lysophospholipase L2 (2-acylglycerophosphoethanolamine, n-C14:0)
   2-Acyl-sn-glycero-3-phosphoethanolamine (n-C14:0) + H2O → sn-Glycero-3-phosphoethanolamine + H+ + tetradecanoate (n-C14:0)  (cytosol)
   Genes: g.240320.CDS.4989

153. Lysophospholipase L2 (2-acylglycerophosphoethanolamine, n-C14:1)
   2-Acyl-sn-glycero-3-phosphoethanolamine (n-C14:1) + H2O → sn-Glycero-3-phosphoethanolamine + H+ + tetradecenoate (n-C14:1)  (cytosol)
   Genes: g.240320.CDS.4989

154. Lysophospholipase L2 (2-acylglycerophosphoethanolamine, n-C16:0), EC 3.1.1.5
   2-Acyl-sn-glycero-3-phosphoethanolamine (n-C16:0) + H2O → sn-Glycero-3-phosphoethanolamine + H+ + Hexadecanoate (n-C16:0)  (cytosol)
   Genes: g.240320.CDS.4989

155. Lysophospholipase L2 (2-acylglycerophosphoethanolamine, n-C16:1)
   2-Acyl-sn-glycero-3-phosphoethanolamine (n-C16:1) + H2O → sn-Glycero-3-phosphoethanolamine + H+ + Hexadecenoate (n-C16:1)  (cytosol)
   Genes: g.240320.CDS.4989

156. Lysophospholipase L2 (2-acylglycerophosphoethanolamine, n-C18:0), EC 3.1.1.5
   2-Acyl-sn-glycero-3-phosphoethanolamine (n-C18:0) + H2O → sn-Glycero-3-phosphoethanolamine + H+ + octadecanoate (n-C18:0)  (cytosol)
   Genes: g.240320.CDS.4989

157. Lysophospholipase L2 (2-acylglycerophosphoethanolamine, n-C18:1)
   2-Acyl-sn-glycero-3-phosphoethanolamine (n-C18:1) + H2O → sn-Glycero-3-phosphoethanolamine + H+ + octadecenoate (n-C18:1)  (cytosol)
   Genes: g.240320.CDS.4989

158. Lysophospholipase L2 (2-acylglycerophosphoglycerol, n-C12:0)
   2-Acyl-sn-glycero-3-phosphoglycerol (n-C12:0) + H2O → laurate + Glycerophosphoglycerol + H+  (cytosol)
   Genes: g.240320.CDS.4989

159. Lysophospholipase L2 (2-acylglycerophosphoglycerol, n-C14:0)
   2-Acyl-sn-glycero-3-phosphoglycerol (n-C14:0) + H2O → Glycerophosphoglycerol + H+ + tetradecanoate (n-C14:0)  (cytosol)
   Genes: g.240320.CDS.4989

160. Lysophospholipase L2 (2-acylglycerophosphoglycerol, n-C14:1)
   2-Acyl-sn-glycero-3-phosphoglycerol (n-C14:1) + H2O → Glycerophosphoglycerol + H+ + tetradecenoate (n-C14:1)  (cytosol)
   Genes: g.240320.CDS.4989

161. Lysophospholipase L2 (2-acylglycerophosphoglycerol, n-C16:0)
   2-Acyl-sn-glycero-3-phosphoglycerol (n-C16:0) + H2O → Glycerophosphoglycerol + H+ + Hexadecanoate (n-C16:0)  (cytosol)
   Genes: g.240320.CDS.4989

162. Lysophospholipase L2 (2-acylglycerophosphoglycerol, n-C16:1)
   2-Acyl-sn-glycero-3-phosphoglycerol (n-C16:1) + H2O → Glycerophosphoglycerol + H+ + Hexadecenoate (n-C16:1)  (cytosol)
   Genes: g.240320.CDS.4989

163. Lysophospholipase L2 (2-acylglycerophosphoglycerol, n-C18:0)
   2-Acyl-sn-glycero-3-phosphoglycerol (n-C18:0) + H2O → Glycerophosphoglycerol + H+ + octadecanoate (n-C18:0)  (cytosol)
   Genes: g.240320.CDS.4989

164. Lysophospholipase L2 (2-acylglycerophosphoglycerol, n-C18:1)
   2-Acyl-sn-glycero-3-phosphoglycerol (n-C18:1) + H2O → Glycerophosphoglycerol + H+ + octadecenoate (n-C18:1)  (cytosol)
   Genes: g.240320.CDS.4989

165. Phosphoethanolamine Cytidyltransferase, EC 2.7.7.14
   CTP + O-phosphonatoethanaminium(1-) + H+ → CDP-ethanolamine(1-) + Diphosphate  (cytosol)
   Genes: g.240320.CDS.227

Subsystem: Glycerophospholipid metabolism